Cardiolipin Biosynthesis CL(16:0/16:0/18:0/18:1(9Z)) (SMP0077175, PW078191)

Organism: Bos taurus
Category: Metabolite Pathway / Metabolic
Propagated by homology from SMP0026978

Summary:
Cardiolipin (CL) is an important component of the inner mitochondrial membrane where it constitutes about 20% of the total lipid composition. It is essential for the optimal function of numerous enzymes that are involved in mitochondrial energy metabolism. (Wikipedia) Cardiolipin biosynthesis occurs mainly in the mitochondria, but there also exists an alternative synthesis route for CDP-diacylglycerol that takes place in the endoplasmic reticulum. This second route may supplement this pathway. All membrane-localized enzymes are coloured dark green in the image. First, dihydroxyacetone phosphate (or glycerone phosphate) from glycolysis is used by the cytosolic enzyme glycerol-3-phosphate dehydrogenase [NAD(+)] to synthesize sn-glycerol 3-phosphate. Second, the mitochondrial outer membrane enzyme glycerol-3-phosphate acyltransferase esterifies an acyl-group to the sn-1 position of sn-glycerol 3-phosphate to form 1-acyl-sn-glycerol 3-phosphate (lysophosphatidic acid or LPA). Third, the enzyme 1-acyl-sn-glycerol-3-phosphate acyltransferase converts LPA into phosphatidic acid (PA or 1,2-diacyl-sn-glycerol 3-phosphate) by esterifying an acyl-group to the sn-2 position of the glycerol backbone. PA is then transferred to the inner mitochondrial membrane to continue cardiolipin synthesis. Fourth, magnesium-dependent phosphatidate cytidylyltransferase catalyzes the conversion of PA into CDP-diacylglycerol. Fifth, CDP-diacylglycerol--glycerol-3-phosphate 3-phosphatidyltransferase synthesizes phosphatidylglycerophosphate (PGP). Sixth, phosphatidylglycerophosphatase and protein-tyrosine phosphatase dephosphorylates PGP to form phosphatidylglycerol (PG). Last, cardiolipin synthase catalyzes the synthesis of cardiolipin by transferring a phosphatidyl group from a second CDP-diacylglycerol to PG. It requires a divalent metal cation cofactor.

Reactions:
1. NADH + Dihydroxyacetone phosphate + Hydrogen Ion => NAD + Glycerol 3-phosphate; catalysed by Glycerol-3-phosphate dehydrogenase [NAD(+)], cytoplasmic (GPD1)
2. Palmityl-CoA + Glycerol 3-phosphate => Coenzyme A + LPA(16:0/0:0); catalysed by Dihydroxyacetone phosphate acyltransferase (GNPAT)
3. Palmityl-CoA + LPA(16:0/0:0) => Coenzyme A + PA(16:0/16:0); catalysed by 1-acyl-sn-glycerol-3-phosphate acyltransferase delta (AGPAT4)
4. Transport: PA(16:0/16:0) [Mitochondrial Outer Membrane] => PA(16:0/16:0) [Mitochondrial Inner Membrane]
5. Cytidine triphosphate + PA(16:0/16:0) => Pyrophosphate + CDP-DG(16:0/16:0); catalysed by Phosphatidate cytidylyltransferase 2 (CDS2); EC 2.7.7.41
6. Glycerol 3-phosphate + CDP-DG(16:0/16:0) => Cytidine monophosphate + PGP(16:0/16:0); catalysed by CDP-diacylglycerol--glycerol-3-phosphate 3-phosphatidyltransferase, mitochondrial (PGS1); EC 2.7.8.5
7. Water + PGP(16:0/16:0) => PG(16:0/16:0) + Phosphate; catalysed by Protein tyrosine phosphatase, mitochondrial 1 (PTPMT1)
8. PG(16:0/16:0) + CDP-DG(18:0/18:1(9Z)) => Cytidine monophosphate + CL(16:0/16:0/18:0/18:1(9Z)); catalysed by CRLS1 protein (CRLS1)

Linked pathways:
Glycolysis via Dihydroxyacetone phosphate

Proteins:
Glycerol-3-phosphate dehydrogenase [NAD(+)], cytoplasmic (GPD1, Q5EA88); Phosphatidate cytidylyltransferase 2 (CDS2, A0JNC1); Dihydroxyacetone phosphate acyltransferase (GNPAT, A4IF87); CDP-diacylglycerol--glycerol-3-phosphate 3-phosphatidyltransferase, mitochondrial (PGS1, Q2KJ28); CRLS1 protein (CRLS1, A5PJS7); Protein tyrosine phosphatase, mitochondrial 1 (PTPMT1, Q2NKZ7); 1-acyl-sn-glycerol-3-phosphate acyltransferase delta (AGPAT4, Q5E9R2)

Metabolites:
CDP-DG(16:0/16:0); CDP-DG(18:0/18:1(9Z)); CL(16:0/16:0/18:0/18:1(9Z)); Coenzyme A; Cytidine monophosphate; Cytidine triphosphate; Dihydroxyacetone phosphate; Glycerol 3-phosphate; Hydrogen Ion; LPA(16:0/0:0); NAD; NADH; PA(16:0/16:0); PG(16:0/16:0); PGP(16:0/16:0); Palmityl-CoA; Phosphate; Pyrophosphate; Water

References:
PMID 22409430, PMID 16305752, PMID 19393038